Pentose phosphate pathway in an organism or community that the file does not name
Subsystem of GCF_027691005.1 (pascalaldo/bigg_models_data), a genome-scale metabolic model of an organism or community that the file does not name. It holds 14 reactions and 41 genes.
The model file names no subsystems; reactions are grouped by the subsystem or pathway that their identifiers have in BiGG, VMH, KEGG or MetaCyc, so a group may be only a fragment of its pathway.

1. Glucose 6-phosphate dehydrogenase (G6PDH2r), EC 1.1.1.363, 1.1.1.49
   D-Glucose 6-phosphate + NADP+ ⇌ 6-phospho-D-glucono-1,5-lactone + H+ + NADPH  (cytosol)
   Genes: CLOINNGCF_027691005_17265

2. 6-phosphogluconolactonase (PGL), EC 3.1.1.31
   6-phospho-D-glucono-1,5-lactone + H2O → 6-Phospho-D-gluconate + H+  (cytosol)
   Genes: CLOINNGCF_027691005_04945 or CLOINNGCF_027691005_17275

3. 6-phosphogluconate dehydratase (EDD), EC 4.2.1.12
   6-Phospho-D-gluconate → 2-Dehydro-3-deoxy-D-gluconate 6-phosphate + H2O  (cytosol)
   Genes: CLOINNGCF_027691005_04540

4. 2-dehydro-3-deoxy-phosphogluconate aldolase (EDA), EC 4.1.2.14, 4.1.2.55
   2-Dehydro-3-deoxy-D-gluconate 6-phosphate → Glyceraldehyde 3-phosphate + Pyruvate  (cytosol)
   Genes: CLOINNGCF_027691005_04055 or CLOINNGCF_027691005_08215 or CLOINNGCF_027691005_08315 or CLOINNGCF_027691005_09800 or CLOINNGCF_027691005_15485

5. Transaldolase (TALA), EC 2.2.1.2
   Glyceraldehyde 3-phosphate + Sedoheptulose 7-phosphate ⇌ D-Erythrose 4-phosphate + D-Fructose 6-phosphate  (cytosol)
   Genes: CLOINNGCF_027691005_03780 or CLOINNGCF_027691005_11145 or CLOINNGCF_027691005_18515

6. Sedoheptulose 1,7-bisphosphate D-glyceraldehyde-3-phosphate-lyase (FBA3), EC 4.1.2.13
   Sedoheptulose 1,7-bisphosphate ⇌ Dihydroxyacetone phosphate + D-Erythrose 4-phosphate  (cytosol)
   Genes: CLOINNGCF_027691005_01885 or CLOINNGCF_027691005_03210 or CLOINNGCF_027691005_05290 or CLOINNGCF_027691005_06080 or CLOINNGCF_027691005_08270 or CLOINNGCF_027691005_12520

7. Transketolase (TKT2), EC 2.2.1.1
   D-Erythrose 4-phosphate + D-Xylulose 5-phosphate ⇌ D-Fructose 6-phosphate + Glyceraldehyde 3-phosphate  (cytosol)
   Genes: CLOINNGCF_027691005_09035 or CLOINNGCF_027691005_09040 or CLOINNGCF_027691005_14435 or CLOINNGCF_027691005_14440 or CLOINNGCF_027691005_18070 or (CLOINNGCF_027691005_04735 and CLOINNGCF_027691005_04740) or (CLOINNGCF_027691005_18065 and CLOINNGCF_027691005_18070)

8. Transketolase (TKT1), EC 2.2.1.1
   Alpha-D-Ribose 5-phosphate + D-Xylulose 5-phosphate ⇌ Glyceraldehyde 3-phosphate + Sedoheptulose 7-phosphate  (cytosol)
   Genes: CLOINNGCF_027691005_09035 or CLOINNGCF_027691005_14435 or CLOINNGCF_027691005_14440 or CLOINNGCF_027691005_18070 or (CLOINNGCF_027691005_04735 and CLOINNGCF_027691005_04740) or (CLOINNGCF_027691005_18065 and CLOINNGCF_027691005_18070)

9. Phosphofructokinase (s7p) (PFK_3), EC 2.7.1.11
   ATP + Sedoheptulose 7-phosphate → ADP + H+ + Sedoheptulose 1,7-bisphosphate  (cytosol)
   Genes: CLOINNGCF_027691005_13365 or CLOINNGCF_027691005_14015

10. Phosphogluconate dehydrogenase (GND), EC 1.1.1.351, 1.1.1.44
   6-Phospho-D-gluconate + NADP+ → CO2 + NADPH + D-Ribulose 5-phosphate  (cytosol)
   Genes: CLOINNGCF_027691005_04085 or CLOINNGCF_027691005_17270

11. Ribulose 5-phosphate 3-epimerase (RPE), EC 5.1.3.1
   D-Ribulose 5-phosphate ⇌ D-Xylulose 5-phosphate  (cytosol)
   Genes: CLOINNGCF_027691005_04155 or CLOINNGCF_027691005_05910 or CLOINNGCF_027691005_06135 or CLOINNGCF_027691005_08370 or CLOINNGCF_027691005_14840

12. Ribose-5-phosphate isomerase (RPI), EC 5.3.1.6
   Alpha-D-Ribose 5-phosphate ⇌ D-Ribulose 5-phosphate  (cytosol)
   Genes: CLOINNGCF_027691005_02950 or CLOINNGCF_027691005_09585 or CLOINNGCF_027691005_12235 or CLOINNGCF_027691005_17260 or CLOINNGCF_027691005_20270

13. Glucose 6 phosphate isomerase (G6PI), EC 5.1.3.15, 5.3.1.9
   D-Glucose 6-phosphate ⇌ Beta D glucose 6 phosphate  (cytosol)
   Genes: CLOINNGCF_027691005_10090

14. Beta-D-Glucose-6-phosphate NADP+ 1-oxoreductase (G6PBDH), EC 1.1.1.363, 1.1.1.49
   Beta D glucose 6 phosphate + NADP+ → 6-phospho-D-glucono-1,5-lactone + H+ + NADPH  (cytosol)
   Genes: CLOINNGCF_027691005_17265